Vitamin B6 metabolism in Chlamydia trachomatis L2/434/Bu
Subsystem of KBase model GCF_000068585.1, a genome-scale metabolic model of Chlamydia trachomatis L2/434/Bu. It holds 3 reactions and 1 gene.
The model file names no subsystems; reactions are grouped by the subsystem or pathway that their identifiers have in BiGG, VMH, KEGG or MetaCyc, so a group may be only a fragment of its pathway.

- H2O + NAD + D-Erythrose4-phosphate -> NADH + 2 H+ + 4-Phosphoerythronate in the cytosol. D-erythrose 4-phosphate:NAD+ oxidoreductase (EC 1.2.1.72), encoded by CTL0767.
- 2-Oxoglutarate + PM -> D-Glutamate + Pyridoxal in the cytosol. pyridoxamine:2-oxoglutarate aminotransferase (EC 2.6.1.54), no gene assigned.
- L-Glutamine + Glyceraldehyde3-phosphate + D-Ribulose5-phosphate -> 3 H2O + Phosphate + Pyridoxal phosphate + L-Glutamate + H+ in the cytosol. Pyridoxal 5-phosphate synthase, no gene assigned.